One subsystem of Path2Models BMID000000140578, a genome-scale metabolic model of Mycobacterium sp. (strain Spyr1): 7 reactions and 16 genes.
The model assigns no subsystems; reactions are grouped by the KEGG pathway of their KEGG reaction, so a group may be only a fragment of its pathway. Arrows are two-way because the pipeline did not curate directions.

1. L-Glutamine amidohydrolase, EC 1.4.1.13, 1.4.7.1, 3.5.1.2, 3.5.1.38, 4.3.3.6, 6.3.5.4, 6.3.5.5
   H2O + L-glutamine zwitterion <-> NH4(+) + L-glutamate  (intracellular)
   Genes: Mspyr1_17640 or Mspyr1_20310 or Mspyr1_22530 or Mspyr1_22590 or Mspyr1_26470 or Mspyr1_34100 or Mspyr1_48790

2. L-glutamate:NAD+ oxidoreductase (deaminating), EC 1.4.1.2, 1.4.1.3, 1.4.1.4
   H2O + NAD(+) + L-glutamate <-> H(+) + NADH(2-) + NH4(+) + 2-oxoglutarate  (intracellular)
   Genes: Mspyr1_19990 or Mspyr1_13320 or Mspyr1_29360 or Mspyr1_29370 or Mspyr1_50720 or Mspyr1_50730

3. L-Glutamate:NADP+ oxidoreductase (deaminating), EC 1.4.1.13, 1.4.1.2, 1.4.1.3, 1.4.1.4
   H2O + NADP(+) + L-glutamate <-> H(+) + NH4(+) + 2-oxoglutarate + NADPH  (intracellular)
   Genes: Mspyr1_13320 or Mspyr1_19990 or Mspyr1_29360 or Mspyr1_29370 or Mspyr1_50720 or Mspyr1_50730

4. D-Glutamine amidohydrolase, EC 3.5.1.2, 3.5.1.35, 3.5.1.38
   NH4(+) + D-glutamate <-> D-glutamine + H2O  (intracellular)
   Genes: Mspyr1_17640

5. glutamate racemase, EC 5.1.1.3
   L-glutamate <-> D-glutamate  (intracellular)
   Genes: Mspyr1_17890

6. UDP-N-acetylmuramoyl-L-alanine:D-glutamate ligase(ADP-forming), EC 6.3.2.9
   H(+) + ADP + phosphate + UDP-N-acetylmuramoyl-L-alanyl-D-glutamate(4-) <-> UDP-N-acetylmuramoyl-L-alaninate(3-) + ATP + D-glutamate  (intracellular)
   Genes: Mspyr1_23190

7. UDP-N-acetylmuramate:L-alanine ligase (ADP-forming), EC 6.3.2.8
   H(+) + UDP-N-acetylmuramoyl-L-alaninate(3-) + ADP + phosphate <-> ATP + L-alanine zwitterion + UDP-N-acetyl-alpha-D-muramate  (intracellular)
   Genes: Mspyr1_23220

Genes: Mspyr1_19990, Mspyr1_13320, Mspyr1_29360, Mspyr1_29370, Mspyr1_50720, Mspyr1_50730, Mspyr1_17640, Mspyr1_20310, Mspyr1_22530, Mspyr1_22590, Mspyr1_26470, Mspyr1_34100, Mspyr1_48790, Mspyr1_23220, Mspyr1_23190, Mspyr1_17890

Subsystem: D-Glutamine and D-glutamate metabolism